One subsystem of 357544.13 (emmamglass/PATHGENN), a genome-scale metabolic model of Helicobacter pylori HPAG1: 10 reactions and 11 genes.
The model file names no subsystems; reactions are grouped by the subsystem or pathway that their identifiers have in BiGG, VMH, KEGG or MetaCyc, so a group may be only a fragment of its pathway.
The model names genes by KEGG entries, such as hpa:HPAG1_0213. These are probably homologs, not this organism's own genes.

- N-Succinyl-L-2,6-diaminopimelate + H2O <=> LL-2,6-Diaminopimelate + Succinate in the cytosol. N-Succinyl-LL-2,6-diaminoheptanedioate amidohydrolase (EC 3.5.1.18), encoded by hpa:HPAG1_0213.
- LL-2,6-Diaminopimelate <=> meso-2,6-Diaminopimelate in the cytosol. DAPE (EC 5.1.1.7), encoded by hpa:HPAG1_0545.
- meso-2,6-Diaminopimelate + H+ => CO2 + L-Lysine in the cytosol. DAP-decarboxylase (EC 4.1.1.20), encoded by hpa:HPAG1_0292.
- Saccharopine + H2O + NAD <=> L-Lysine + NADH + 2-Oxoglutarate + H+ in the cytosol. N6-(L-1,3-Dicarboxypropyl)-L-Lysine:Nad+ Oxidoreductase (L-Lysine-Forming) (EC 1.5.1.7), encoded by hpa:HPAG1_1405.
- 2-Oxoglutarate + N-Succinyl-L-2,6-diaminopimelate <=> N-Succinyl-L-2-amino-6-oxopimelate + L-Glutamate in the cytosol. N-Succinyl-L-2,6-Diaminoheptanedioate:2-Oxoglutarate Amino-Transferase (EC 2.6.1.17), encoded by hcl:NCTC13205_00032.
- tetrahydrodipicolinate + H2O + Succinyl-CoA <=> N-Succinyl-L-2-amino-6-oxopimelate + CoA in the cytosol. Succinyl-Coa:2,3,4,5-Tetrahydropyridine-2,6-Dicarboxylate N-Succinyltransferase (EC 2.3.1.117), encoded by hpa:HPAG1_0609.
- ATP + meso-2,6-Diaminopimelate + UDP-N-acetylmuramoyl-L-alanyl-D-glutamate => UDP-N-acetylmuramoyl-L-alanyl-D-gamma-glutamyl-meso-2-6-diaminopimelate + ADP + Phosphate + H+ in the cytosol. Udp-N-Acetylmuramoyl-L-Alanyl-D-Glutamate:(L)-Meso-2,6-Diaminoheptanedioate Gamma-Ligase (Adp-Forming) (EC 6.3.2.13), encoded by hpa:HPAG1_1419.
- UDP-N-acetylmuramoyl-L-alanyl-D-gamma-glutamyl-meso-2-6-diaminopimelate + ATP + Ala-Ala <=> UDP-N-acetylmuramoyl-L-alanyl-D-glutamyl-6-carboxy-L-lysyl-D-alanyl- D-alanine + ADP + Phosphate + H+ in the cytosol. UDP-N-acetylmuramoyl-L-alanyl-D-glutamyl-meso-2,6-diaminopimeloyl-D-alanyl-D-alanine synthetase (EC 6.3.2.10, 6.3.2.15), encoded by hpa:HPAG1_0724 or hmo:HM1_1592 or slac:SKTS_14590.
- NAD + tetrahydrodipicolinate <=> Dihydrodipicolinate + NADH + H+ in the cytosol. (S)-2,3,4,5-tetrahydropyridine-2,6-dicarboxylate:NAD(P)+ oxidoreductase (EC 1.3.1.26), encoded by hpa:HPAG1_0484.
- NADP + tetrahydrodipicolinate <=> NADPH + H+ + Dihydrodipicolinate in the cytosol. (S)-2,3,4,5-tetrahydropyridine-2,6-dicarboxylate:NAD(P)+ oxidoreductase (EC 1.3.1.26), encoded by hpa:HPAG1_0484.

Subsystem: Lysine biosynthesis